Pentose phosphate pathway in an organism or community that the file does not name
Subsystem of GPB:bin_000082 (msysbio/microbetag), a genome-scale metabolic model of an organism or community that the file does not name. It holds 12 reactions and 7 genes.
The model file names no subsystems; reactions are grouped by the subsystem or pathway that their identifiers have in BiGG, VMH, KEGG or MetaCyc, so a group may be only a fragment of its pathway.

- D-Glucose 6-phosphate + NADP+ <-> 6-phospho-D-glucono-1,5-lactone + H+ + NADPH in the cytosol. Glucose 6-phosphate dehydrogenase (EC 1.1.1.363, 1.1.1.49), no gene assigned.
- 6-phospho-D-glucono-1,5-lactone + H2O -> 6-Phospho-D-gluconate + H+ in the cytosol. 6-phosphogluconolactonase (EC 3.1.1.31), encoded by GPB_bin_000082_GPB_bin_000082_contig_000001_1908.
- 6-Phospho-D-gluconate -> 2-Dehydro-3-deoxy-D-gluconate 6-phosphate + H2O in the cytosol. 6-phosphogluconate dehydratase (EC 4.2.1.12), encoded by GPB_bin_000082_GPB_bin_000082_contig_000001_1065.
- 2-Dehydro-3-deoxy-D-gluconate 6-phosphate -> Glyceraldehyde 3-phosphate + Pyruvate in the cytosol. 2-dehydro-3-deoxy-phosphogluconate aldolase (EC 4.1.2.14, 4.1.2.55), no gene assigned.
- Glyceraldehyde 3-phosphate + Sedoheptulose 7-phosphate <-> D-Erythrose 4-phosphate + D-Fructose 6-phosphate in the cytosol. Transaldolase (EC 2.2.1.2), no gene assigned.
- D-Erythrose 4-phosphate + D-Xylulose 5-phosphate <-> D-Fructose 6-phosphate + Glyceraldehyde 3-phosphate in the cytosol. Transketolase (EC 2.2.1.1), encoded by GPB_bin_000082_GPB_bin_000082_contig_000001_733 or GPB_bin_000082_GPB_bin_000082_contig_000001_734 or (GPB_bin_000082_GPB_bin_000082_contig_000001_733 and GPB_bin_000082_GPB_bin_000082_contig_000001_734).
- Alpha-D-Ribose 5-phosphate + D-Xylulose 5-phosphate <-> Glyceraldehyde 3-phosphate + Sedoheptulose 7-phosphate in the cytosol. Transketolase (EC 2.2.1.1), encoded by GPB_bin_000082_GPB_bin_000082_contig_000001_733 or GPB_bin_000082_GPB_bin_000082_contig_000001_734 or (GPB_bin_000082_GPB_bin_000082_contig_000001_733 and GPB_bin_000082_GPB_bin_000082_contig_000001_734).
- ATP + Sedoheptulose 7-phosphate -> ADP + H+ + Sedoheptulose 1,7-bisphosphate in the cytosol. Phosphofructokinase (s7p) (EC 2.7.1.11), encoded by GPB_bin_000082_GPB_bin_000082_contig_000001_1081.
- H2O + Sedoheptulose 1,7-bisphosphate -> Phosphate + Sedoheptulose 7-phosphate in the cytosol. Sedoheptulose-bisphosphatase (EC 3.1.3.11, 3.1.3.37), no gene assigned.
- D-Glucose 6-phosphate <-> Beta D glucose 6 phosphate in the cytosol. Glucose 6 phosphate isomerase (EC 5.1.3.15, 5.3.1.9), encoded by GPB_bin_000082_GPB_bin_000082_contig_000001_350.
- Alpha-D-Ribose 5-phosphate <-> D-Ribulose 5-phosphate in the cytosol. Ribose-5-phosphate isomerase (EC 5.3.1.6), no gene assigned.
- D-Ribulose 5-phosphate <-> D-Xylulose 5-phosphate in the cytosol. Ribulose 5-phosphate 3-epimerase (EC 5.1.3.1), encoded by GPB_bin_000082_GPB_bin_000082_contig_000001_1513.

Genes: GPB_bin_000082_GPB_bin_000082_contig_000001_1065, GPB_bin_000082_GPB_bin_000082_contig_000001_350, GPB_bin_000082_GPB_bin_000082_contig_000001_1081, GPB_bin_000082_GPB_bin_000082_contig_000001_1908, GPB_bin_000082_GPB_bin_000082_contig_000001_1513, GPB_bin_000082_GPB_bin_000082_contig_000001_733, GPB_bin_000082_GPB_bin_000082_contig_000001_734